Organism: Mus musculus
Category: Metabolic

Description:
A triglyceride (TG, triacylglycerol, TAG, or triacylglyceride) is an ester derived from glycerol and three fatty acids. Triglycerides are the main constituents of body fat in humans and other animals, as well as vegetable fat. They are also present in the blood to enable the bidirectional transference of adipose fat and blood glucose from the liver, and are a major component of human skin oils (Wikipedia). De novo biosynthesis of triglycerides is also known as the phosphatidic acid pathway, and it is mainly associated with the liver and adipose tissue. All membrane-localized enzymes are coloured dark green in the image. First, dihydroxyacetone phosphate (or glycerone phosphate) from glycolysis is used by the cytosolic enzyme glycerol-3-phosphate dehydrogenase [NAD(+)] to synthesize sn-glycerol 3-phosphate. Second, the mitochondrial outer membrane enzyme glycerol-3-phosphate acyltransferase esterifies an acyl-group to the sn-1 position of sn-glycerol 3-phosphate to form 1-acyl-sn-glycerol 3-phosphate (lysophosphatidic acid or LPA). The next three steps are localized to the endoplasmic reticulum membrane. The enzyme 1-acyl-sn-glycerol-3-phosphate acyltransferase converts LPA into phosphatidic acid (1,2-diacyl-sn-glycerol 3-phosphate) by esterifying an acyl-group to the sn-2 position of the glycerol backbone. Next, magnesium-dependent phosphatidate phosphatase catalyzes the conversion of phosphatidic acid into diacylglycerol. Last, the enzyme diacylglycerol O-acyltransferase synthesizes triacylglycerol from diacylglycerol and a fatty acyl-CoA.

Reactions and transport:
1. NADH + Dihydroxyacetone phosphate + Hydrogen Ion => NAD + Glycerol 3-phosphate; catalyst: Glycerol-3-phosphate dehydrogenase [NAD(+)], cytoplasmic (Gpd1)
2. Tetradecanoyl-CoA + Glycerol 3-phosphate => Coenzyme A + LPA(14:0/0:0); catalyst: Glycerol-3-phosphate acyltransferase 1, mitochondrial (Gpam)
3. Transport: LPA(14:0/0:0) [Mitochondrial Outer Membrane] => LPA(14:0/0:0) [Endoplasmic Reticulum Membrane]
4. LPA(14:0/0:0) + Tetradecanoyl-CoA => Coenzyme A + PA(14:0/14:0); catalyst: 1-acyl-sn-glycerol-3-phosphate acyltransferase beta (Agpat2)
5. PA(14:0/14:0) + Water => DG(14:0/14:0/0:0) + Phosphate; catalyst: Phosphatidate phosphatase LPIN1 (Lpin1)
6. DG(14:0/14:0/0:0) + Docosahexaenoyl-CoA => TG(14:0/14:0/22:6(4Z,7Z,10Z,13Z,16Z,19Z)) + Coenzyme A; catalyst: Diacylglycerol O-acyltransferase 1 (Dgat1)

Linked pathways:
Glycolysis via Dihydroxyacetone phosphate

Proteins:
Diacylglycerol O-acyltransferase 1 (Dgat1, Q9Z2A7); Glycerol-3-phosphate acyltransferase 1, mitochondrial (Gpam, Q61586); Phosphatidate phosphatase LPIN1 (Lpin1, Q91ZP3); 1-acyl-sn-glycerol-3-phosphate acyltransferase beta (Agpat2, Q8K3K7); Glycerol-3-phosphate dehydrogenase [NAD(+)], cytoplasmic (Gpd1, P13707)

Metabolites:
Coenzyme A; DG(14:0/14:0/0:0); Dihydroxyacetone phosphate; Docosahexaenoyl-CoA; Glycerol 3-phosphate; Hydrogen Ion; LPA(14:0/0:0); NAD; NADH; PA(14:0/14:0); Phosphate; TG(14:0/14:0/22:6(4Z,7Z,10Z,13Z,16Z,19Z)); Tetradecanoyl-CoA; Water

Pathway: De Novo Triacylglycerol Biosynthesis TG(14:0/14:0/22:6(4Z,7Z,10Z,13Z,16Z,19Z)) (SMP0063926, PW064936)